Parvimonas sp oral taxon 110 str F0139 (ModelSEED/AGORA2_models): genome-scale metabolic model of Parvimonas sp. oral taxon 110
File Parvimonas_sp_oral_taxon_110_str_F0139.xml in the GitHub repository ModelSEED/AGORA2_models.

The model has 712 reactions, 702 metabolites and 331 genes. Metabolites by compartment: cytoplasm 602, extracellular 100.
The model file names no subsystems; reactions are grouped by the subsystem or pathway that their identifiers have in BiGG, VMH, KEGG or MetaCyc, so a group may be only a fragment of its pathway.

Subsystems (reactions, genes):
- Exchange/demand reaction: 110, 94
- Glycerophospholipid metabolism: 96, 12
- Fatty acid synthesis: 60, 4
- Transport, extracellular: 56, 23
- Cofactor and Prosthetic Group Biosynthesis: 45, 26
- Transport: 44, 31
- Nucleotide Salvage Pathway: 44, 23
- Cell Envelope Biosynthesis: 30, 14
- Cell wall biosynthesis: 19, 7
- Purine and Pyrimidine Biosynthesis: 15, 18
- Peptide metabolism: 15, 4
- Glycolysis / Gluconeogenesis: 13, 15
- Alternate Carbon Metabolism: 12, 13
- Pyrimidine synthesis: 12, 2
- Nucleotide interconversion: 9, 3
- Reactions with no subsystem: 9, 8
- Pyruvate metabolism: 8, 11
- Folate Metabolism: 7, 6
- Pentose phosphate pathway: 7, 7
- Arginine and proline metabolism: 5, 9
- Methionine Metabolism: 4, 2
- Alanine and Aspartate Metabolism: 4, 3
- Glycine and Serine Metabolism: 4, 4
- Membrane Lipid Metabolism: 3, 3
- Nucleotide Metabolism: 3, 3
- Terpenoid backbone biosynthesis: 3, 1
- Valine, leucine, and isoleucine metabolism: 3, 1
- Purine catabolism: 2, 3
- beta-Alanine metabolism: 2, 1
- Methionine and cysteine metabolism: 2, 2
- Cysteine Metabolism: 2, 4
- Nitrogen metabolism: 2, 1
- Oxidative Phosphorylation: 2, 2
- Pyrimidine metabolism: 2, 2
- Citric Acid Cycle: 2, 1
- Teichoic acid biosynthesis: 2, 1
- Purine synthesis: 2, 3
- Histidine metabolism: 2, 2
- Anaplerotic Reactions: 2, 1
- NAD Metabolism: 2, 1
- Valine, leucine and isoleucine degradation: 2, 0
- Vitamin B6 metabolism: 2, 1
- Aminosugar metabolism: 2, 1
- Butanoate metabolism: 1, 4
- Vitamin B12 metabolism: 1, 0
- Ubiquinone and other terpenoid-quinone biosynthesis: 1, 0
- Ubiquinone Biosynthesis: 1, 0
- Respiration: 1, 0
- Biotin metabolism: 1, 3
- Lysine biosynthesis: 1, 1
- Drug metabolism: 1, 1
- Coenzymes and prosthetic groups: 1, 0
- Folate biosynthesis: 1, 1
- Porphyrin and chlorophyll metabolism: 1, 1
- Cholesterol metabolism: 1, 1
- N-Glycan biosynthesis: 1, 1
- Galactose metabolism: 1, 1
- Glycine, serine and threonine metabolism: 1, 2
- One carbon pool by folate: 1, 2
- Glutathione metabolism: 1, 0
- Glutamate metabolism: 1, 1
- Putative Transporters: 1, 1
- Glyoxylate and dicarboxylate metabolism: 1, 1
- Alternate Carbon and Nitrogen source, Dipeptide Metabolism: 1, 4
- Lysine metabolism: 1, 0
- Oxidoreduction of electron transfer metabolites: 1, 1
- Nucleotides and nucleic acids: 1, 1
- Nicotinate and nicotinamide metabolism: 1, 0
- Peptidoglycan Metabolism: 1, 1
- Gluconeogenesis: 1, 1
- Amino Acid Metabolism: 1, 1
- Central Metabolism: 1, 1
- CoA Biosynthesis: 1, 1
- COA SYNTHESIS: 1, 1
- LIPOATE METABOLISM: 1, 2
- PEP-dependent transporter: 1, 1
- Selenoamino acid metabolism: 1, 1
- ROS Detoxification: 1, 1
- Transport of unknown mechanism: 1, 0
- Thiamine metabolism: 1, 0
- Sulfur metabolism: 1, 1
- Aminosugars metabolism: 1, 1
- Pyrimidine catabolism: 1, 1